1163743.3 (emmamglass/PATHGENN): Glutathione metabolism
Organism: Helicobacter pylori HUP-B14
9 reactions and 5 genes.
The model file names no subsystems; reactions are grouped by the subsystem or pathway that their identifiers have in BiGG, VMH, KEGG or MetaCyc, so a group may be only a fragment of its pathway.
Gene identifiers with a prefix, such as hcn:HPB14_02500, appear to be sequence matches in KEGG and can belong to other species.

reaction | equation | compartment | EC | gene rule | PMID
S-adenosylmethioninamine:cadaverine 3-aminopropyltransferase | Cadaverine + S-Adenosylmethioninamine <=> Aminopropylcadaverine + H+ + 5-Methylthioadenosine | cytosol | 2.5.1.16 | hcn:HPB14_02500 | -
(5-Glutamyl)-peptide:amino-acid 5-glutamyltransferase | R-S-Glutathione + H2O <=> R-S-Cysteinylglycine + L-Glutamate | cytosol | 2.3.2.2 | hcn:HPB14_05265 | -
Glutathione Gamma-Glutamylaminopeptidase | H2O + GSH <=> L-Glutamate + Cys-Gly | cytosol | 2.3.2.2, 3.4.19.13 | hcn:HPB14_05265 | -
Glutathione:L-Amino-Acid 5-Glutamyltransferase | GSH + L-Amino acid <=> (5-L-Glutamyl)-L-amino acid + Cys-Gly | cytosol | 2.3.2.2 | hcn:HPB14_05265 | -
L-cysteinylglycine dipeptidase | H2O + Cys-Gly <=> Glycine + L-Cysteine | cytosol | 3.4.11.1, 3.4.11.2, 3.4.11.23 | hcn:HPB14_03840 | -
Cytosol Aminopeptidase | H2O + R-S-Cysteinylglycine <=> R-S-Alanine + Glycine | cytosol | 3.4.11.1, 3.4.11.2, 3.4.11.23 | hcn:HPB14_03840 | -
Isocitrate Dehydrogenase (Nadp+) | NADP + Isocitrate => NADPH + CO2 + 2-Oxoglutarate | cytosol | 1.1.1.42 | hcn:HPB14_00130 | -
gamma-L-Glutamyl-L-cysteinyl-glycine:spermidine ligase (ADP-forming) | ATP + GSH + Spermidine => Glutathionylspermidine + ADP + Phosphate + H+ | cytosol | 6.3.1.8, 6.3.1.9 | kgo:CEW81_03845 | -
gamma-L-Glutamyl-L-cysteinyl-glycine:spermidine amidase | H2O + Glutathionylspermidine <=> GSH + Spermidine | cytosol | 3.5.1.-, 3.5.1.78 | kgo:CEW81_03845 | -

Genes: hcn:HPB14_02500, hcn:HPB14_05265, hcn:HPB14_00130, kgo:CEW81_03845, hcn:HPB14_03840